Oxidative Phosphorylation in Escherichia coli str. K-12 substr. MG1655
Subsystem of THZPSN3 (BioSystemsUM/BioISO), a genome-scale metabolic model of Escherichia coli str. K-12 substr. MG1655. It holds 52 reactions and 99 genes.

1. ATP synthase (four protons for one ATP) (periplasm), EC 3.6.3.14
   ADP [cytoplasm] + Phosphate [cytoplasm] + 4 H+ [periplasm] ⇌ ATP [cytoplasm] + 3 H+ [cytoplasm] + H2O [cytoplasm]
   Genes: ((atpF [b3736] and atpE [b3737] and atpB [b3738]) and (atpC [b3731] and atpD [b3732] and atpG [b3733] and atpA [b3734] and atpH [b3735]) and atpI [b3739]) or ((atpF [b3736] and atpE [b3737] and atpB [b3738]) and (atpC [b3731] and atpD [b3732] and atpG [b3733] and atpA [b3734] and atpH [b3735]))

2. gamma-butyrobetainyl-CoA: carnitine CoA transferase, EC 2.8.3.21
   gamma-butyrobetainyl-CoA + L-Carnitine ⇌ L-Carnitinyl-CoA + gamma-butyrobetaine  (cytoplasm)
   Genes: caiB [b0038]

3. carnitine-CoA racemase, EC 5.1.1
   L-Carnitinyl-CoA ⇌ D-carnitinyl-CoA  (cytoplasm)
   Genes: caiD [b0036]

4. crotonobetainyl-CoA: carnitine CoA transferase, EC 2.8.3.21
   L-Carnitine + crotonobetainyl-CoA ⇌ L-Carnitinyl-CoA + crotonobetaine  (cytoplasm)
   Genes: caiB [b0038]

5. Carnityl-CoA dehydratse, EC 4.2.1.149
   L-Carnitinyl-CoA ⇌ crotonobetainyl-CoA + H2O  (cytoplasm)
   Genes: caiD [b0036]

6. Crotonobetaine-CoA Ligase
   ATP + CoA + crotonobetaine → ADP + crotonobetainyl-CoA + Phosphate  (cytoplasm)
   Genes: caiC [b0037]

7. Carnitine-CoA Ligase
   ATP + CoA + L-Carnitine → ADP + L-Carnitinyl-CoA + Phosphate  (cytoplasm)
   Genes: caiC [b0037]

8. D-Carnitine-CoA Ligase
   ATP + CoA + D-Carnitine → ADP + D-carnitinyl-CoA + Phosphate  (cytoplasm)
   Genes: caiC [b0037]

9. cytochrome oxidase bd (ubiquinol-8: 2 protons) (periplasm)
   2 H+ [cytoplasm] + 0.5 O2 [cytoplasm] + Ubiquinol-8 [cytoplasm] → H2O [cytoplasm] + Ubiquinone-8 [cytoplasm] + 2 H+ [periplasm]
   Genes: (appC [b0978] and appB [b0979]) or (cydA [b0733] and cydB [b0734])

10. cytochrome oxidase bo3 (ubiquinol-8: 4 protons) (periplasm)
   4 H+ [cytoplasm] + 0.5 O2 [cytoplasm] + Ubiquinol-8 [cytoplasm] → H2O [cytoplasm] + Ubiquinone-8 [cytoplasm] + 4 H+ [periplasm]
   Genes: cyoD [b0429] and cyoC [b0430] and cyoB [b0431] and cyoA [b0432]

11. formate dehydrogenase (quinone-8) (periplasm), EC 1.2.2.1
   2 H+ [cytoplasm] + Ubiquinone-8 [cytoplasm] + Formate [periplasm] → Ubiquinol-8 [cytoplasm] + CO2 [periplasm] + H+ [periplasm]
   Genes: (fdoI [b3892] and fdoH [b3893] and fdoG [b3894]) or (fdnG [b1474] and fdnH [b1475] and fdnI [b1476])

12. glycerol-3-phosphate dehydrogenase (ubiquinone-8), EC 1.1.99.5
   Glycerol 3-phosphate + Ubiquinone-8 → Dihydroxyacetone phosphate + Ubiquinol-8  (cytoplasm)
   Genes: (glpA [b2241] and glpB [b2242] and glpC [b2243]) or glpD [b3426]

13. Glucose dehydrogenase (ubiquinone-8 as acceptor) (periplasm)
   Ubiquinone-8 [cytoplasm] + D-Glucose [periplasm] + H2O [periplasm] → Ubiquinol-8 [cytoplasm] + D-Gluconate [periplasm] + H+ [periplasm]
   Genes: gcd [b0124] or yliI [b0837]

14. hydrogenase (ubiquinone-8: 2 protons) (periplasm), EC 1.18.99.1
   2 H+ [cytoplasm] + H2 [cytoplasm] + Ubiquinone-8 [cytoplasm] → Ubiquinol-8 [cytoplasm] + 2 H+ [periplasm]
   Genes: (hyaA [b0972] and hyaB [b0973] and hyaC [b0974]) or (hybC [b2994] and hybB [b2995] and hybA [b2996] and hybO [b2997]) or (hycG [b2719] and hycF [b2720] and hycE [b2721] and hycD [b2722] and hycC [b2723] and hycB [b2724])

15. L-Lactate dehydrogenase (ubiquinone), EC 1.1.2.3
   L-Lactate + Ubiquinone-8 → Pyruvate + Ubiquinol-8  (cytoplasm)
   Genes: lldD [b3605] or (ykgE [b0306] and ykgF [b0307] and ykgG [b0308])

16. pyruvate oxidase, EC 1.2.2.2
   H2O + Pyruvate + Ubiquinone-8 → Acetate + CO2 + Ubiquinol-8  (cytoplasm)
   Genes: poxB [b0871]

17. D-lactate dehydrogenase, EC 1.1.2.4
   D-Lactate + Ubiquinone-8 → Pyruvate + Ubiquinol-8  (cytoplasm)
   Genes: dld [b2133]

18. NADH dehydrogenase (ubiquinone-8 & 3 protons) (periplasm), EC 1.6.5.3
   4 H+ [cytoplasm] + NADH [cytoplasm] + Ubiquinone-8 [cytoplasm] → NAD+ [cytoplasm] + Ubiquinol-8 [cytoplasm] + 3 H+ [periplasm]
   Genes: nuoN [b2276] and nuoM [b2277] and nuoL [b2278] and nuoK [b2279] and nuoJ [b2280] and nuoI [b2281] and nuoH [b2282] and nuoG [b2283] and nuoF [b2284] and nuoE [b2285] and nuoC [b2286] and nuoB [b2287] and nuoA [b2288]

19. NADH dehydrogenase (ubiquinone-8 ), EC 1.6.5.3
   H+ + NADH + Ubiquinone-8 → NAD+ + Ubiquinol-8  (cytoplasm)
   Genes: ndh [b1109]

20. NADPH Quinone Reductase (Ubiquinone-8), EC 1.6.99.6
   H+ + NADPH + Ubiquinone-8 → NADP+ + Ubiquinol-8  (cytoplasm)
   Genes: mdaB [b3028]

21. NAD transhydrogenase, EC 1.6.1.1, 1.6.1.2, 1.6.1.3
   NAD+ + NADPH → NADH + NADP+  (cytoplasm)
   Genes: sthA [b3962] or (pntB [b1602] and pntA [b1603])

22. Nitrate reductase (Ubiquinol-8) (periplasm), EC 1.7.99.4
   2 H+ [cytoplasm] + Nitrate [cytoplasm] + Ubiquinol-8 [cytoplasm] → H2O [cytoplasm] + Nitrite [cytoplasm] + Ubiquinone-8 [cytoplasm] + 2 H+ [periplasm]
   Genes: (narV [b1465] and narW [b1466] and narY [b1467] and narZ [b1468]) or (narG [b1224] and narH [b1225] and narJ [b1226] and narI [b1227])

23. nitrite Reductase (NADH), EC 1.7.1.15, 1.7.1.4
   5 H+ + 3 NADH + Nitrite → 2 H2O + 3 NAD+ + Ammonium  (cytoplasm)
   Genes: nirB [b3365] and nirD [b3366]

24. polyphosphate kinase, EC 2.7.4.1
   ATP + Diphosphate ⇌ ADP + Inorganic triphosphate  (cytoplasm)
   Genes: ppk [b2501]

25. polyphosphate kinase, EC 2.7.4.1
   ATP + Phosphate ⇌ ADP + Diphosphate  (cytoplasm)
   Genes: ppk [b2501]

26. quinol monooxygenase (Ubiquinol-8)
   2 O2 + Ubiquinol-8 → 2 H+ + 2 Superoxide anion + Ubiquinone-8  (cytoplasm)
   Genes: ygiN [b3029]

27. succinate dehydrogenase (irreversible), EC 1.3.99.1
   Ubiquinone-8 + Succinate → Fumarate + Ubiquinol-8  (cytoplasm)
   Genes: sdhC [b0721] and sdhD [b0722] and sdhA [b0723] and sdhB [b0724]

28. NAD(P) transhydrogenase (periplasm), EC 1.6.1.1
   NADH [cytoplasm] + NADP+ [cytoplasm] + 2 H+ [periplasm] → 2 H+ [cytoplasm] + NAD+ [cytoplasm] + NADPH [cytoplasm]
   Genes: pntB [b1602] and pntA [b1603]

29. thioredoxin reductase (NADPH), EC 1.8.1.9
   H+ + NADPH + Oxidized thioredoxin → NADP+ + Reduced thioredoxin  (cytoplasm)
   Genes: (trxA [b3781] and trxB [b0888]) or (trxB [b0888] and trxC [b2582])

30. cytochrome oxidase bd (menaquinol-8: 2 protons) (periplasm)
   2 H+ [cytoplasm] + Menaquinol 8 [cytoplasm] + 0.5 O2 [cytoplasm] → H2O [cytoplasm] + Menaquinone 8 [cytoplasm] + 2 H+ [periplasm]
   Genes: appC [b0978] and appB [b0979]

31. Formate Dehydrogenase (menaquinone-8) (periplasm), EC 1.2.2.1
   2 H+ [cytoplasm] + Menaquinone 8 [cytoplasm] + Formate [periplasm] → Menaquinol 8 [cytoplasm] + CO2 [periplasm] + H+ [periplasm]
   Genes: (fdnG [b1474] and fdnH [b1475] and fdnI [b1476]) or (fdoI [b3892] and fdoH [b3893] and fdoG [b3894])

32. Dimethyl sulfoxide reductase (Menaquinol 8)
   Dimethyl sulfoxide + Menaquinol 8 → Dimethyl sulfide + H2O + Menaquinone 8  (cytoplasm)
   Genes: (ynfE [b1587] and ynfF [b1588] and ynfG [b1589] and ynfH [b1590]) or (dmsA [b0894] and dmsB [b0895] and dmsC [b0896])

33. glycerol-3-phosphate dehydrogenase (menaquinone-8), EC 1.1.99.5
   Glycerol 3-phosphate + Menaquinone 8 → Dihydroxyacetone phosphate + Menaquinol 8  (cytoplasm)
   Genes: glpA [b2241] and glpB [b2242] and glpC [b2243]

34. Dimethyl sulfoxide reductase (Menaquinol 8) (periplasm)
   Menaquinol 8 [cytoplasm] + Dimethyl sulfoxide [periplasm] → Menaquinone 8 [cytoplasm] + Dimethyl sulfide [periplasm] + H2O [periplasm]
   Genes: torZ [b1872] and torY [b1873]

35. Hydrogenase (menaquinone8: 2 protons) (periplasm), EC 1.18.99.1
   2 H+ [cytoplasm] + H2 [cytoplasm] + Menaquinone 8 [cytoplasm] → Menaquinol 8 [cytoplasm] + 2 H+ [periplasm]
   Genes: (hyaA [b0972] and hyaB [b0973] and hyaC [b0974]) or (hybC [b2994] and hybB [b2995] and hybA [b2996] and hybO [b2997])

36. Nitrate reductase (Menaquinol-8) (periplasm)
   2 H+ [cytoplasm] + Menaquinol 8 [cytoplasm] + Nitrate [cytoplasm] → H2O [cytoplasm] + Menaquinone 8 [cytoplasm] + Nitrite [cytoplasm] + 2 H+ [periplasm]
   Genes: (narV [b1465] and narW [b1466] and narY [b1467] and narZ [b1468]) or (narG [b1224] and narH [b1225] and narJ [b1226] and narI [b1227])

37. L-Lactate dehydrogenase (menaquinone), EC 1.1.2.3
   L-Lactate + Menaquinone 8 → Menaquinol 8 + Pyruvate  (cytoplasm)
   Genes: lldD [b3605] or (ykgE [b0306] and ykgF [b0307] and ykgG [b0308])

38. quinol monooxygenase (menaquinol 8)
   Menaquinol 8 + 2 O2 → 2 H+ + Menaquinone 8 + 2 Superoxide anion  (cytoplasm)
   Genes: ygiN [b3029]

39. NADH dehydrogenase (menaquinone-8 & 0 protons), EC 1.6.5.3
   H+ + Menaquinone 8 + NADH → Menaquinol 8 + NAD+  (cytoplasm)
   Genes: ndh [b1109]

40. Trimethylamine N-oxide reductase (menaquinol 8)
   H+ + Menaquinol 8 + Trimethylamine N-oxide → H2O + Menaquinone 8 + trimethylamine  (cytoplasm)
   Genes: (dmsA [b0894] and dmsB [b0895] and dmsC [b0896]) or (ynfE [b1587] and ynfF [b1588] and ynfG [b1589] and ynfH [b1590])

41. NADH dehydrogenase (menaquinone-8 & 3 protons) (periplasm), EC 1.6.5.3
   4 H+ [cytoplasm] + Menaquinone 8 [cytoplasm] + NADH [cytoplasm] → Menaquinol 8 [cytoplasm] + NAD+ [cytoplasm] + 3 H+ [periplasm]
   Genes: nuoN [b2276] and nuoM [b2277] and nuoL [b2278] and nuoK [b2279] and nuoJ [b2280] and nuoI [b2281] and nuoH [b2282] and nuoG [b2283] and nuoF [b2284] and nuoE [b2285] and nuoC [b2286] and nuoB [b2287] and nuoA [b2288]

42. Trimethylamine N-oxide reductase (menaquinol 8) (periplasm)
   Menaquinol 8 [cytoplasm] + H+ [periplasm] + Trimethylamine N-oxide [periplasm] → Menaquinone 8 [cytoplasm] + H2O [periplasm] + trimethylamine [periplasm]
   Genes: (torC [b0996] and torA [b0997]) or (torZ [b1872] and torY [b1873])

43. NADPH Quinone Reductase (Menaquinone-8), EC 1.6.99.6
   H+ + Menaquinone 8 + NADPH → Menaquinol 8 + NADP+  (cytoplasm)
   Genes: mdaB [b3028]

44. Dimethyl sulfoxide reductase (Demethylmenaquinol 8)
   2-Demethylmenaquinol 8 + Dimethyl sulfoxide → 2-Demethylmenaquinone 8 + Dimethyl sulfide + H2O  (cytoplasm)
   Genes: dmsA [b0894] and dmsB [b0895] and dmsC [b0896]

45. glycerol-3-phosphate dehydrogenase (demethylmenaquinone-8), EC 1.1.99.5
   2-Demethylmenaquinone 8 + Glycerol 3-phosphate → 2-Demethylmenaquinol 8 + Dihydroxyacetone phosphate  (cytoplasm)
   Genes: glpA [b2241] and glpB [b2242] and glpC [b2243]

46. Dimethyl sulfoxide reductase (Demethylmenaquinol 8) (periplasm)
   2-Demethylmenaquinol 8 [cytoplasm] + Dimethyl sulfoxide [periplasm] → 2-Demethylmenaquinone 8 [cytoplasm] + Dimethyl sulfide [periplasm] + H2O [periplasm]
   Genes: torZ [b1872] and torY [b1873]

47. Hydrogenase (Demethylmenaquinone-8: 2 protons) (periplasm), EC 1.18.99.1
   2-Demethylmenaquinone 8 [cytoplasm] + 2 H+ [cytoplasm] + H2 [cytoplasm] → 2-Demethylmenaquinol 8 [cytoplasm] + 2 H+ [periplasm]
   Genes: (hyaA [b0972] and hyaB [b0973] and hyaC [b0974]) or (hybC [b2994] and hybB [b2995] and hybA [b2996] and hybO [b2997])

48. Trimethylamine N-oxide reductase (demethylmenaquinol 8)
   2-Demethylmenaquinol 8 + H+ + Trimethylamine N-oxide → 2-Demethylmenaquinone 8 + H2O + trimethylamine  (cytoplasm)
   Genes: dmsA [b0894] and dmsB [b0895] and dmsC [b0896]

49. NADH dehydrogenase (demethylmenaquinone-8 & 3 protons) (periplasm), EC 1.6.5.3
   2-Demethylmenaquinone 8 [cytoplasm] + 4 H+ [cytoplasm] + NADH [cytoplasm] → 2-Demethylmenaquinol 8 [cytoplasm] + NAD+ [cytoplasm] + 3 H+ [periplasm]
   Genes: nuoN [b2276] and nuoM [b2277] and nuoL [b2278] and nuoK [b2279] and nuoJ [b2280] and nuoI [b2281] and nuoH [b2282] and nuoG [b2283] and nuoF [b2284] and nuoE [b2285] and nuoC [b2286] and nuoB [b2287] and nuoA [b2288]

50. Trimethylamine N-oxide reductase (demethylmenaquinol 8) (periplasm)
   2-Demethylmenaquinol 8 [cytoplasm] + H+ [periplasm] + Trimethylamine N-oxide [periplasm] → 2-Demethylmenaquinone 8 [cytoplasm] + H2O [periplasm] + trimethylamine [periplasm]
   Genes: (torC [b0996] and torA [b0997]) or (torZ [b1872] and torY [b1873])

51. NADH dehydrogenase (demethylmenaquinone-8 & 0 protons), EC 1.6.5.3
   2-Demethylmenaquinone 8 + H+ + NADH → 2-Demethylmenaquinol 8 + NAD+  (cytoplasm)
   Genes: ndh [b1109]

52. NADPH Quinone Reductase (2-Demethylmenaquinone-8), EC 1.6.99.6
   2-Demethylmenaquinone 8 + H+ + NADPH → 2-Demethylmenaquinol 8 + NADP+  (cytoplasm)
   Genes: mdaB [b3028]

Genes: atpF, atpE, atpB, atpC, atpD, atpG, atpA, atpH, atpI, caiB, caiC, caiD, appC, appB, cydA, cydB, cyoD, cyoC, cyoB, cyoA, ynfE, ynfF, ynfG, ynfH, dmsA, dmsB, dmsC, torZ, torY, fdoI, fdoH, fdoG, fdnG, fdnH, fdnI, glpA, glpB, glpC, glpD, gcd, yliI, hyaA, hyaB, hyaC, hybC, hybB, hybA, hybO, hycG, hycF, hycE, hycD, hycC, hycB, lldD, ykgE, ykgF, ykgG, dld, ndh, nuoN, nuoM, nuoL, nuoK, nuoJ, nuoI, nuoH, nuoG, nuoF, nuoE, nuoC, nuoB, nuoA, mdaB, sthA, pntB, pntA, narV, narW, narY, narZ, narG, narH, narJ, narI, nirB, nirD, poxB, ppk, ygiN, sdhC, sdhD, sdhA, sdhB, torC, torA, trxA, trxB, trxC